iCW773_fewerdemands_psilocybin - Copy (27410/group-assignment-2021-Group-13-Psilocybin-production-in-Corynebacterium-glutamicum): Arginine and proline metabolism
Organism: Corynebacterium glutamicum ATCC 13032
21 reactions and 28 genes.
The model file names no subsystems; reactions are grouped by the subsystem or pathway that their identifiers have in BiGG, VMH, KEGG or MetaCyc, so a group may be only a fragment of its pathway.

- H2O + L_Prolinylglycine -> Glycine + L_Proline in the cytosol. aminopeptidase (pro-gly), encoded by cg2662 or cg2419. Closed in the default model.
- FAD + L_Proline -> 1-Pyrroline-5-carboxylate + FADH2 + H+ in the cytosol. Proline dehydrogenase (EC 1.5.-.-, 1.5.99.8), encoded by cg0129. Closed in the default model.
- 1-Pyrroline-5-carboxylate + 2 H2O + NAD+ -> L_Glutamate + H+ + NADH in the cytosol. 1-pyrroline-5-carboxylate dehydrogenase (EC 1.2.1.88, 1.5.1.12), encoded by cg0129.
- AcetyL_CoA + L_Glutamate -> N-AcetyL L glutamate + CoA + H+ in the cytosol. N-acetylglutamate synthase (EC 2.3.1.1), encoded by cg1581.
- N-AcetyL L glutamate + ATP -> N-AcetyL_L_glutamyl 5-phosphate + ADP in the cytosol. acetylglutamate kinase (EC 2.7.2.8), encoded by cg1582.
- N-AcetyL_L_glutamyl 5-phosphate + H+ + NADPH -> N-AcetyL_L_glutamate 5_Semialdehyde + NADP+ + Phosphate in the cytosol. N-acetyL_g-glutamyL_phosphate reductase (EC 1.2.1.38), encoded by cg1580.
- N-AcetyL_L_glutamate 5_Semialdehyde + L_Glutamate -> N2-AcetyL L ornithine + 2-Oxoglutarate in the cytosol. acetylornithine transaminase (EC 2.6.1.11), encoded by cg1583.
- N2-AcetyL L ornithine + H2O -> Acetate + Ornithine in the cytosol. acetylornithine deacetylase (EC 3.5.1.14, 3.5.1.16), encoded by cg3131.
- Carbamoyl phosphate + Ornithine -> L_Citrulline + H+ + Phosphate in the cytosol. ornithine carbamoyltransferase (EC 2.1.3.3), encoded by cg1584.
- L_Aspartate + ATP + L_Citrulline -> AMP + N(omega)-(L_Arginino)succinate + H+ + Diphosphate in the cytosol. argininosuccinate synthase (EC 6.3.4.5), encoded by cg1586.
- N(omega)-(L_Arginino)succinate -> L_Arginine + Fumarate in the cytosol. argininosuccinate lyase (EC 4.3.2.1), encoded by cg1588.
- 4-Aminobutanoate + 2-Oxoglutarate -> L_Glutamate + Succinic semialdehyde in the cytosol. 4-aminobutyrate transaminase (EC 2.6.1.19), encoded by cg0566.
- ATP + L_Glutamate -> ADP + L_Glutamate 5-phosphate in the cytosol. glutamate 5-kinase (EC 2.7.2.11), encoded by cg2588.
- L_Glutamate 5-phosphate + H+ + NADPH -> L_Glutamate 5_Semialdehyde + NADP+ + Phosphate in the cytosol. glutamate-5_Semialdehyde dehydrogenase (EC 1.2.1.41), encoded by cg2586.
- L_Glutamate 5_Semialdehyde -> 1-Pyrroline-5-carboxylate + H2O + H+ in the cytosol. L_glutamate 5_Semialdehyde dehydratase (spontaneous), no gene assigned.
- 1-Pyrroline-5-carboxylate + 2 H+ + NADPH -> NADP+ + L_Proline in the cytosol. pyrroline-5-carboxylate reductase (EC 1.5.1.2), encoded by cg0490.
- H2O + NADP+ + Succinic semialdehyde -> 2 H+ + NADPH + Succinate in the cytosol. succinate_Semialdehyde dehydrogenase (NADP) (EC 1.2.1.16, 1.2.1.79), encoded by cg0067 or cg0567 or cg3004.
- 2 ATP + L_Glutamine + H2O + Bicarbonate -> 2 ADP + Carbamoyl phosphate + L_Glutamate + 2 H+ + Phosphate in the cytosol. carbamoyL_phosphate synthase (glutamine-hydrolysing) (EC 6.3.5.5), encoded by cg1813 and cg1814.
- S-Adenosylmethioninamine + Putrescine -> 5_Methylthioadenosine + H+ + Spermidine in the cytosol. spermidine synthase (EC 2.5.1.16), encoded by cg2990. Closed in the default model.
- AcetyL_CoA + Spermidine -> N1-Acetylspermidine + CoA + H+ in the cytosol. Spermidine acetyltransferase (EC 2.3.1.57), encoded by cg1394. Closed in the default model.
- AcetyL_CoA + Spermidine -> CoA + H+ + N8-Acetylspermidine in the cytosol. Spermidine acetyltransferase (N8) (EC 2.3.1.57, 2.6.1.29), encoded by cg0155 or cg0220 or cg0627 or cg0659 or cg1175 or cg3035. Closed in the default model.

Genes: cg0566, cg1582, cg1581, cg3131, cg1583, cg1580, cg2662, cg2419, cg1588, cg1813, cg1814, cg2586, cg2588, cg1584, cg0129, cg0490, cg1394, cg0155, cg0220, cg0627, cg0659, cg1175, cg3035, cg2990, cg0067, cg0567, cg3004, cg1586